# Exopolysaccharide biosynthesis - Lachnospiraceae bacterium JLR.KK008
KEGG pathway lbp00543
Organism: Lachnospiraceae bacterium JLR.KK008 (Prokaryotes > Bacteria > Clostridia > unclassified Lachnospiraceae)
Derived from the reference map by orthology, which does not show that the pathway is active here.
Only part of this genome's gene assignments is listed here.
Class: Metabolism > Glycan biosynthesis and metabolism

Genes
  epsC (V1224_06600): serine O-acetyltransferase [K00640; EC 2.3.1.30]
